Model Exported from COBRA Toolbox (emilpaulitz/PCM): MetaCyc:L-isoleucine degradation I
Organism: Arabidopsis thaliana
10 reactions and 3 genes.

reaction | equation | compartment | EC | gene rule | PMID
acetyl-CoA:propanoyl-CoA 2-C-acetyltransferase; | [FA0705] CoA 2:0 [Acetyl coenzyme A] + Propanoyl-CoA + 0.306794 prot_standard → 2-Methylacetoacetyl-CoA + Coenzyme A | chloroplast | 2.3.1.16, 2.3.1.9 | - | -
acetyl-CoA:propanoyl-CoA 2-C-acetyltransferase; (reversible) | 2-Methylacetoacetyl-CoA + Coenzyme A + 0.306794 prot_standard → [FA0705] CoA 2:0 [Acetyl coenzyme A] + Propanoyl-CoA | chloroplast | 2.3.1.16, 2.3.1.9 | - | -
L-Isoleucine:2-oxoglutarate aminotransferase | alpha-Ketoglutarate, 2-Oxoglutarate + H+, proton + L-Isoleucine + 0.0717944 prot_Q9M401 → Glutamate + (S)-3-Methyl-2-oxopentanoic acid | chloroplast | 2.6.1.42 | BCAT3 | -
L-Isoleucine:2-oxoglutarate aminotransferase (reversible) | Glutamate + (S)-3-Methyl-2-oxopentanoic acid + 0.0717944 prot_Q9M401 → alpha-Ketoglutarate, 2-Oxoglutarate + H+, proton + L-Isoleucine | chloroplast | 2.6.1.42 | BCAT3 | -
L-Isoleucine:2-oxoglutarate aminotransferase | alpha-Ketoglutarate, 2-Oxoglutarate + H+, proton + L-Isoleucine + 0.0727666 prot_Q9FYA6 → Glutamate + (S)-3-Methyl-2-oxopentanoic acid | chloroplast | 2.6.1.42 | ATBCAT-5 | -
L-Isoleucine:2-oxoglutarate aminotransferase (reversible) | Glutamate + (S)-3-Methyl-2-oxopentanoic acid + 0.0727666 prot_Q9FYA6 → alpha-Ketoglutarate, 2-Oxoglutarate + H+, proton + L-Isoleucine | chloroplast | 2.6.1.42 | ATBCAT-5 | -
(S)-3-methyl-2-oxopentanoate:NAD+ 2-oxidoreductase (CoA-methylbutanoylating) | 3 H+, proton + (S)-3-Methyl-2-oxopentanoic acid + Coenzyme A + Nicotinamide adenine dinucleotide + 3.65704 prot_O03042 → Nicotinamide adenine dinucleotide - reduced + (S)-2-Methylbutanoyl-CoA + CO2, carbon dioxide | chloroplast | 1.2.1.25 | rbcL | -
(S)-3-methyl-2-oxopentanoate:NAD+ 2-oxidoreductase (CoA-methylbutanoylating) (reversible) | Nicotinamide adenine dinucleotide - reduced + (S)-2-Methylbutanoyl-CoA + CO2, carbon dioxide + 4.21192 prot_O03042 → 3 H+, proton + (S)-3-Methyl-2-oxopentanoic acid + Coenzyme A + Nicotinamide adenine dinucleotide | chloroplast | 1.2.1.25 | rbcL | -
(2S,3S)-3-hydroxy-2-methylbutanoyl-CoA hydro-liase | (2S,3S)-3-Hydroxy-2-methylbutanoyl-CoA + 0.306794 prot_standard → H2O, water + 2-Methylbut-2-enoyl-CoA | chloroplast | 4.2.1.17 | - | -
(2S,3S)-3-hydroxy-2-methylbutanoyl-CoA hydro-liase (reversible) | H2O, water + 2-Methylbut-2-enoyl-CoA + 0.306794 prot_standard → (2S,3S)-3-Hydroxy-2-methylbutanoyl-CoA | chloroplast | 4.2.1.17 | - | -